AGORA2 Streptococcus agalactiae ILRI005: Nucleotide sugar metabolism
Organism: Streptococcus agalactiae ILRI005
4 reactions and 9 genes.

1. CDP-3,6-dideoxy-D-glucose 2-epimerase
   CDP-3,6-dideoxy-D-glucose <-> CDP-3,6-dideoxy-D-mannose  (cytosol)
   Genes: WP_016480836.1 or MSA_RS06235

2. Glucose-1-Phosphate Thymidylyltransferase, EC 2.7.7.24
   dTTP + D-Glucose 1-phosphate + H+ -> dTDP-glucose(2-) + Diphosphate  (cytosol)
   Genes: WP_016480865.1 or MSA_RS06460

3. DTDPglucose 4, 6-Dehydratase, EC 4.2.1.46
   dTDP-glucose(2-) -> dTDP-4-dehydro-6-deoxy-alpha-D-glucose(2-) + H2O  (cytosol)
   Genes: MSA_RS07480 or WP_000134278.1 or MSA_RS06450

4. ATP:D-ribose-5-phosphate 1-phosphotransferase
   ATP + alpha-D-Ribose 5-phosphate <-> ADP + H+ + D-Ribose 1,5-bisphosphate  (cytosol)
   Genes: QOR44_RS05390 [WP_000068109.1] or MSA_RS05815